Gut microbiome atlas model msp_0601c: Phenylalanine metabolism
Organism: Anaerofustis stercorihominis (metagenomic species pangenome msp_0601c)
5 reactions.
The model file names no subsystems; reactions are grouped by the subsystem or pathway that their identifiers have in BiGG, VMH, KEGG or MetaCyc, so a group may be only a fragment of its pathway.

1. L-Phenylalanine:2-oxoglutarate aminotransferase, EC 2.6.1.1, 2.6.1.1, 2.6.1.9, 2.6.1.5, 2.6.1.57, 2.6.1.58, 2.6.1.9
   2-Oxoglutarate + L-Phenylalanine ⇌ L-Glutamate + Phenylpyruvate  (cytosol)

2. S-Adenosyl-L-methionine:caffeoyl-CoA 3-O-methyltransferase, EC 2.1.1.104
   S-Adenosyl-L-methionine + Caffeoyl-CoA → S-Adenosyl-homocysteine + H+ + Feruloyl-CoA  (cytosol)

3. Phenylglyoxylate:NAD+ oxidoreductase, EC 1.2.1.58
   NAD + CoA + Benzoylformate → NADH + CO2 + Benzoyl-CoA  (cytosol)

4. 2-phenylacetamide amidohydrolase, EC 3.5.1.4
   H2O + H+ + 2-Phenylacetamide ⇌ NH3 + PACT  (cytosol)

5. (S)-3-hydroxyacyl-CoA:NAD+ oxidoreductase, EC 1.1.1.35
   NADH + H+ + 3-Oxoadipyl-CoA → NAD + (3S)-3-Hydroxyadipyl-CoA  (cytosol)